De Novo Triacylglycerol Biosynthesis TG(20:0/20:3(8Z,11Z,14Z)/20:4(8Z,11Z,14Z,17Z)) (SMP0091520, PW092541)

Organism: Rattus norvegicus
Category: Metabolic

Summary:
A triglyceride (TG, triacylglycerol, TAG, or triacylglyceride) is an ester derived from glycerol and three fatty acids. Triglycerides are the main constituents of body fat in humans and other animals, as well as vegetable fat. They are also present in the blood to enable the bidirectional transference of adipose fat and blood glucose from the liver, and are a major component of human skin oils (Wikipedia). De novo biosynthesis of triglycerides is also known as the phosphatidic acid pathway, and it is mainly associated with the liver and adipose tissue. All membrane-localized enzymes are coloured dark green in the image. First, dihydroxyacetone phosphate (or glycerone phosphate) from glycolysis is used by the cytosolic enzyme glycerol-3-phosphate dehydrogenase [NAD(+)] to synthesize sn-glycerol 3-phosphate. Second, the mitochondrial outer membrane enzyme glycerol-3-phosphate acyltransferase esterifies an acyl-group to the sn-1 position of sn-glycerol 3-phosphate to form 1-acyl-sn-glycerol 3-phosphate (lysophosphatidic acid or LPA). The next three steps are localized to the endoplasmic reticulum membrane. The enzyme 1-acyl-sn-glycerol-3-phosphate acyltransferase converts LPA into phosphatidic acid (1,2-diacyl-sn-glycerol 3-phosphate) by esterifying an acyl-group to the sn-2 position of the glycerol backbone. Next, magnesium-dependent phosphatidate phosphatase catalyzes the conversion of phosphatidic acid into diacylglycerol. Last, the enzyme diacylglycerol O-acyltransferase synthesizes triacylglycerol from diacylglycerol and a fatty acyl-CoA.

Steps:
1. NADH + Dihydroxyacetone phosphate + Hydrogen Ion => NAD + Glycerol 3-phosphate; catalyst: Glycerol-3-phosphate dehydrogenase [NAD(+)], cytoplasmic (Gpd1l)
2. Eicosanoyl-CoA + Glycerol 3-phosphate => Coenzyme A + LPA(20:0/0:0); catalyst: Glycerol-3-phosphate acyltransferase 2, mitochondrial (Gpat2)
3. Transport: LPA(20:0/0:0) [Mitochondrial Outer Membrane] => LPA(20:0/0:0) [Endoplasmic Reticulum Membrane]
4. LPA(20:0/0:0) + Dihomo-gamma-Linolenoyl-CoA => Coenzyme A + PA(20:0/20:3(8Z,11Z,14Z)); catalyst: 1-acylglycerol-3-phosphate O-acyltransferase 1
5. Water + PA(20:0/20:3(8Z,11Z,14Z)) => DG(20:0/20:3(8Z,11Z,14Z)/0:0) + Phosphate; catalyst: Lipin 2
6. DG(20:0/20:3(8Z,11Z,14Z)/0:0) + Eicosatetraenoyl-CoA => Coenzyme A + TG(20:0/20:3(8Z,11Z,14Z)/20:4(8Z,11Z,14Z,17Z)); catalyst: Diacylglycerol O-acyltransferase (Dgat1)

Linked pathways:
Glycolysis via Dihydroxyacetone phosphate

Proteins:
Glycerol-3-phosphate dehydrogenase [NAD(+)] (Gpd1l, D3ZAP9); Glycerol-3-phosphate acyltransferase 2, mitochondrial (Gpat2, D3ZI76); 1-acylglycerol-3-phosphate O-acyltransferase 1; Lipin 2; Diacylglycerol O-acyltransferase 1 (Dgat1, Q9ERM3)

Metabolites:
Coenzyme A; DG(20:0/20:3(8Z,11Z,14Z)/0:0); Dihomo-gamma-Linolenoyl-CoA; Dihydroxyacetone phosphate; Eicosanoyl-CoA; Eicosatetraenoyl-CoA; Glycerol 3-phosphate; Hydrogen Ion; LPA(20:0/0:0); NAD; NADH; PA(20:0/20:3(8Z,11Z,14Z)); Phosphate; TG(20:0/20:3(8Z,11Z,14Z)/20:4(8Z,11Z,14Z,17Z)); Water